Amino acids and related molecules in an organism or community that the file does not name
Subsystem of SRR9220518.asm1 (Gibbons-Lab/2021_microbiome_course_data), a genome-scale metabolic model of an organism or community that the file does not name. It holds 18 reactions and 11 genes.
The model file names no subsystems; reactions are grouped by the subsystem or pathway that their identifiers have in BiGG, VMH, KEGG or MetaCyc, so a group may be only a fragment of its pathway.

1. Acetylornithine deacetylase (ACODA_1), EC 3.5.1.14, 3.5.1.16
   N2-Acetyl-L-ornithine + H2O -> Acetate + L Ornithine  (cytosol)
   Genes: k141_35_85

2. N6 acetyl LL 2 6 diaminoheptanedioate amidohydrolase (ADPDA)
   N6 Acetyl LL 2 6 diaminopimelate + H2O <-> LL-2,6-Diaminoheptanedioate + Acetate  (cytosol)

3. Ornithine carbamoyltransferase (OCBT_1), EC 2.1.3.3
   Carbamoyl phosphate + L Ornithine <-> L-Citrulline + H+ + Phosphate  (cytosol)
   Genes: k141_24_145

4. Ornithine transacetylase (ORNTAC_1), EC 2.3.1.35
   N2-Acetyl-L-ornithine + L-Glutamate <-> N-Acetyl-L-glutamate + L Ornithine  (cytosol)
   Genes: k141_24_148

5. Tetrahydrodipicolinate acetyltransferase (APATi), EC 2.3.1.-, 2.3.1.89
   Acetyl-CoA + H2O + 2,3,4,5-Tetrahydrodipicolinate <-> N Acetyl L 2 amino 6 oxopimelate + Coenzyme A  (cytosol)

6. Acetyl L L diaminopimelate aminotransferase (APTA1i)
   N Acetyl L 2 amino 6 oxopimelate + L-Glutamate -> N6 Acetyl LL 2 6 diaminopimelate + 2-Oxoglutarate  (cytosol)
   Genes: k141_13_13

7. Dihydroxy acid dehydratase  2 3 dihydroxy 3 methylpentanoate (DHAD3)
   (R)-2,3-Dihydroxy-3-methylpentanoate -> R 2 Oxo 3 methylpentanoate + H2O  (cytosol)
   Genes: k141_30_84

8. Isoleucine dehydrogenase (ILEDHr), EC 1.4.1.20, 1.4.1.9
   H2O + L-Isoleucine + Nicotinamide adenine dinucleotide <-> R 2 Oxo 3 methylpentanoate + H+ + Nicotinamide adenine dinucleotide - reduced + Ammonium  (cytosol)

9. Imidazole glycerol 3 phosphate synthase (IG3PS_1), EC 2.4.2.-, 4.1.3.-
   L-Glutamine + 5-[(5-phospho-1-deoxyribulos-1-ylamino)methylideneamino]-1-(5-phosphoribosyl)imidazole-4-carboxamide -> 5-Amino-1-(5-Phospho-D-ribosyl)imidazole-4-carboxamide + D-erythro-1-(Imidazol-4-yl)glycerol 3-phosphate + L-Glutamate + H+  (cytosol)
   Genes: k141_24_95 or (k141_15_59 and k141_24_95)

10. Imidazoleglycerol phosphate dehydratase (IGPDH_1), EC 4.2.1.19
   D-erythro-1-(Imidazol-4-yl)glycerol 3-phosphate -> H2O + 3-(Imidazol-4-yl)-2-oxopropyl phosphate  (cytosol)
   Genes: k141_15_57

11. L methionine R oxide reductase  trdrd (METSR_R1)
   L methionine R oxide + Reduced thioredoxin -> H2O + L-Methionine + Oxidized thioredoxin  (cytosol)

12. L methionine S oxide reductase  trdrd (METSR_S1), EC 1.8.4.13, 1.8.4.14
   L Methionine S oxide + Reduced thioredoxin -> H2O + L-Methionine + Oxidized thioredoxin  (cytosol)

13. Methylmalonate semialdehyde dehydrogenase  acylating (MMSDHir)
   Coenzyme A + S Methylmalonate semialdehyde + Nicotinamide adenine dinucleotide -> CO2 + Nicotinamide adenine dinucleotide - reduced + Propanoyl-CoA  (cytosol)

14. Phosphoribosyl AMP cyclohydrolase (PRAMPC_1), EC 3.5.4.19
   H2O + 1-(5-Phosphoribosyl)-AMP -> 1-(5-Phosphoribosyl)-5-[(5-phosphoribosylamino)methylideneamino]imidazole-4-carboxamide  (cytosol)
   Genes: k141_24_94

15. Sulfinoalanine decarboxylase (SALADC2), EC 4.1.1.15, 4.1.1.29
   L-Cysteate + H+ -> CO2 + Taurine  (cytosol)

16. O succinylhomoserine lyase  methanethiol (SHSL3), EC 4.2.99.9
   Methanethiol + O-Succinyl-L-homoserine -> H+ + L-Methionine + Succinate  (cytosol)
   Genes: k141_35_293

17. Tryptophanase  L cysteine (TRPAS1), EC 4.4.1.1, 4.4.1.28, 4.4.1.8
   L-Cysteine + H2O -> Hydrogen sulfide + Ammonium + Pyruvate  (cytosol)
   Genes: k141_30_17

18. 2 keto 4 methylthiobutyrate transamination (UNK5)
   2-keto-4-methylthiobutyrate + L-Aspartate -> L-Methionine + Oxaloacetate  (cytosol)
   Genes: k141_13_13